molybdenum cofactor biosynthesis in Chloroflexota bacterium
Subsystem of 2026724.0 (lanl/friendlyNets), a genome-scale metabolic model of Chloroflexota bacterium. It holds 7 reactions and 8 genes.
The model file names no subsystems; reactions are grouped by the subsystem or pathway that their identifiers have in BiGG, VMH, KEGG or MetaCyc, so a group may be only a fragment of its pathway.

1. adenylyltransferase and sulfurtransferase MOCS3, EC 2.7.7.80
   Carboxyadenylated-MPT-synthases + PPi → MPT-Synthases + ATP  (cytosol)
   Genes: UCD98889.1

2. thiocarboxylated molybdopterin synthase:cyclic pyranopterin monophosphate sulfurtransferase, EC 2.8.1.12
   Molybdopterin + 2 MPT-Synthases → H2O + 8-amino-2,12,12-trihydroxy-4,4a,5a,6,9,10,11,11a,12,12a-decahydro-[1,3,2]dioxaphosphinino[4',5':5,6]pyrano[3,2-g]pteridine 2-oxide + 2 Thiocarboxylated-MPT-synthases  (cytosol)
   Genes: UCD98975.1

3. rxn41896_c0, EC 2.8.1.12
   8-amino-2,12,12-trihydroxy-4,4a,5a,6,9,10,11,11a,12,12a-decahydro-[1,3,2]dioxaphosphinino[4',5':5,6]pyrano[3,2-g]pteridine 2-oxide + 2 Thiocarboxylated-MPT-synthases + H2O ⇌ Molybdopterin + 2 C-terminal Gly-Gly residue + 4 H+  (cytosol)
   Genes: UCD98975.1

4. ATP:molybdopterin adenylyltransferase, EC 2.7.7.75
   ATP + Molybdopterin ⇌ PPi + 5'-O-{[({[(5aR,8R,9aR)-2-amino-4-oxo-6-sulfanyl-7-sulfido-3,5,5a,8,9a,10-hexahydro-4H-pyrano[3,2-g]pteridin-8-yl]methoxy}phosphinato)oxy]phosphinato}adenosine  (cytosol)
   Genes: UCD99934.1

5. adenylyl-molybdopterin:molybdate molybdate transferase (AMP-forming), EC 2.10.1.1
   Molybdate + 5'-O-{[({[(5aR,8R,9aR)-2-amino-4-oxo-6-sulfanyl-7-sulfido-3,5,5a,8,9a,10-hexahydro-4H-pyrano[3,2-g]pteridin-8-yl]methoxy}phosphinato)oxy]phosphinato}adenosine + H+ → Mo-molybdopterin + H2O + AMP  (cytosol)
   Genes: UCD98798.1 or UCD97405.1 or UCD97403.1

6. rxn45996_c0, EC 4.6.1.17
   H2O + (8S)-3',8-cyclo-7,8-dihydroguanosine 5'-triphosphate ⇌ PPi + 8-amino-2,12,12-trihydroxy-4,4a,5a,6,9,10,11,11a,12,12a-decahydro-[1,3,2]dioxaphosphinino[4',5':5,6]pyrano[3,2-g]pteridine 2-oxide  (cytosol)
   Genes: UCD98976.1

7. rxn45425_c0, EC 4.1.99.22
   A(H2) + S-Adenosyl-L-methionine + GTP ⇌ 5'-Deoxyadenosine + an oxidized electron carrier + (8S)-3',8-cyclo-7,8-dihydroguanosine 5'-triphosphate + L-Methionine + H+  (cytosol)
   Genes: UCE01020.1

Genes: UCD98975.1, UCD98889.1, UCE01020.1, UCD98976.1, UCD98798.1, UCD97405.1, UCD97403.1, UCD99934.1